L-cysteine degradation II in an organism or community that the file does not name
Subsystem of Bl_obeum_A2162 (cumbof/muODE), a genome-scale metabolic model of an organism or community that the file does not name. It holds 7 reactions and 2 genes.

1. L-cystathionine cysteine-lyase (deaminating; 2-oxobutanoate-forming), EC 4.4.1.1, 4.4.1.28
   H2O + Cystathionine → NH3 + 2-Oxobutyrate + L-Cysteine  (cytosol)
   Genes: NZ_DS483516_1_184 or NZ_DS483518_1_344

2. L-Cysteine hydrogen-sulfide-lyase (deaminating; pyruvate-forming), EC 4.4.1.13
   H2O + L-Cysteine → Pyruvate + H+ + NH3 + H2S  (cytosol)
   Genes: NZ_DS483516_1_184 or NZ_DS483518_1_344
   KEGG R00782; MetaNetX MNXR96994

3. L-Cystine L-Cysteine-lyase (deaminating), EC 4.4.1.13
   H2O + L-Cystine ⇌ Pyruvate + NH3 + Thiocysteine  (cytosol)
   Genes: NZ_DS483516_1_184 or NZ_DS483518_1_344
   KEGG R02408; MetaNetX MNXR96943

4. Selenomethionine methanethiol-lyase (deaminating), EC 4.4.1.1, 4.4.1.28
   H2O + Selenomethionine ⇌ NH3 + 2-Oxobutyrate + Methaneselenol  (cytosol)
   Genes: NZ_DS483516_1_184 or NZ_DS483518_1_344
   KEGG R04770; MetaNetX MNXR109104

5. Selenocystathionine Lysteine-lyase (deaminating), EC 4.4.1.1, 4.4.1.28
   H2O + Selenocystathionine ⇌ NH3 + 2-Oxobutyrate + Selenocysteine  (cytosol)
   Genes: NZ_DS483516_1_184 or NZ_DS483518_1_344
   KEGG R04930; MetaNetX MNXR104315

6. 2-Aminobut-2-enoate aminohydrolase (spontaneous), EC 4.4.1.1, 4.4.1.28
   H2O + 2-Aminobut-2-enoate → NH3 + 2-Oxobutyrate  (cytosol)
   Genes: NZ_DS483516_1_184 or NZ_DS483518_1_344
   KEGG R08637; MetaNetX MNXR112157

7. 2-iminopropanoate deaminase, EC 3.5.99.10
   H2O + 2-iminiopropanoate → Pyruvate + NH3  (cytosol)